modelFixedFinal (cristalzucsd/RhodopseudomonasPalustris): Fatty Acid Metabolism
Organism: an organism or community that the file does not name
4 reactions and 6 genes.
The model file names no subsystems; reactions are grouped by the subsystem or pathway that their identifiers have in BiGG, VMH, KEGG or MetaCyc, so a group may be only a fragment of its pathway.

1. Fatty acid synthase  n C120 (FAS120), EC 2.3.1.85
   Malonyl CoA + 3 H+ + 2 NADPH + Decanoate (n-C10:0) → CoA + CO2 + H2O + 2 NADP+ + Dodecanoate (n-C12:0)  (unknownCompartment4)
   Genes: RPE_RS00590 or RPE_RS01285 or RPE_RS02375 or RPE_RS08915 or RPE_RS11995

2. PLIPA1E160, EC 3.1.1.32
   H2O + Phosphatidylethanolamine (dihexadecanoyl, n-C16:0) → H+ + Hexadecanoate (n-C16:0) + 2-Acyl-sn-glycero-3-phosphoethanolamine (n-C16:0)  (unknownCompartment4)
   Genes: RPE_RS04825

3. PLIPA1E180, EC 3.1.1.32
   H2O + Phosphatidylethanolamine (dioctadecanoyl, n-C18:0) → H+ + Octadecanoate (n-C18:0) + 2-Acyl-sn-glycero-3-phosphoethanolamine (n-C18:0)  (unknownCompartment4)
   Genes: RPE_RS04825

4. FAS200
   Malonyl CoA + 3 H+ + 2 NADPH + Octadecanoate (n-C18:0) → CoA + CO2 + H2O + 2 NADP+ + Arachidic acid  (unknownCompartment4)
   Genes: RPE_RS00590 or RPE_RS01285 or RPE_RS02375 or RPE_RS08915 or RPE_RS11995

Genes: RPE_RS00590, RPE_RS01285, RPE_RS02375, RPE_RS08915, RPE_RS11995, RPE_RS04825